CG (cumbof/muODE): L-phenylalanine degradation VI (Stickland reaction)
Organism: an organism or community that the file does not name
27 reactions and 7 genes.

1. Phenyllactate:NAD+ oxidoreductase, EC 1.1.1.110
   NAD + PLCT <-> H+ + NADH + Phenylpyruvate  (cytosol)

2. L-Phenylalanine:2-oxoglutarate aminotransferase, EC 2.6.1.1, 2.6.1.57, 2.6.1.27
   2-Oxoglutarate + L-Phenylalanine <-> L-Glutamate + Phenylpyruvate  (cytosol)
   Genes: CP102272_1_1540 or CP102272_1_2617 or CP102272_1_4883

3. L-Aspartate:2-oxoglutarate aminotransferase, EC 2.6.1.1, 2.6.1.57, 2.6.1.27
   2-Oxoglutarate + L-Aspartate <-> L-Glutamate + Oxaloacetate  (cytosol)
   Genes: CP102272_1_1540 or CP102272_1_2617 or CP102272_1_4883

4. L-Tryptophan:2-oxoglutarate aminotransferase, EC 2.6.1.1, 2.6.1.57, 2.6.1.27
   2-Oxoglutarate + L-Tryptophan <-> L-Glutamate + Indolepyruvate  (cytosol)
   Genes: CP102272_1_1540 or CP102272_1_2617 or CP102272_1_4883

5. L-Tyrosine:2-oxoglutarate aminotransferase, EC 2.6.1.1, 2.6.1.57, 2.6.1.27
   2-Oxoglutarate + L-Tyrosine <-> L-Glutamate + p-hydroxyphenylpyruvate  (cytosol)
   Genes: CP102272_1_1540 or CP102272_1_2617 or CP102272_1_4883

6. L-Cysteine:2-oxoglutarate aminotransferase, EC 2.6.1.1, 2.6.1.57, 2.6.1.27
   2-Oxoglutarate + L-Cysteine <-> L-Glutamate + Mercaptopyruvate  (cytosol)
   Genes: CP102272_1_1540 or CP102272_1_2617 or CP102272_1_4883

7. L-Cysteate:2-oxoglutarate aminotransferase, EC 2.6.1.1, 2.6.1.57, 2.6.1.27
   2-Oxoglutarate + L-Cysteate <-> L-Glutamate + 3-Sulfopyruvate  (cytosol)
   Genes: CP102272_1_1540 or CP102272_1_2617 or CP102272_1_4883

8. 3-Sulfino-L-alanine:2-oxoglutarate aminotransferase, EC 2.6.1.1, 2.6.1.57, 2.6.1.27
   2-Oxoglutarate + 3-Sulfinoalanine <-> L-Glutamate + 3-Sulfinopyruvate  (cytosol)
   Genes: CP102272_1_1540 or CP102272_1_2617 or CP102272_1_4883

9. 5-Hydroxy-L-tryptophan:2-oxoglutarate aminotransferase, EC 2.6.1.1, 2.6.1.57, 2.6.1.27
   2-Oxoglutarate + 5-Hydroxy-L-tryptophan <-> L-Glutamate + 5-Hydroxyindolepyruvate  (cytosol)
   Genes: CP102272_1_1540 or CP102272_1_2617 or CP102272_1_4883

10. 2-keto-4-methylthiobutyrate transamination, EC 2.6.1.1, 2.6.1.57, 2.6.1.27
   L-Glutamate + 4-methylthio 2-oxobutyrate <-> 2-Oxoglutarate + L-Methionine  (cytosol)
   Genes: CP102272_1_1540 or CP102272_1_2617 or CP102272_1_4883

11. L-erythro-4-Hydroxyglutamate:2-oxoglutarate aminotransferase, EC 2.6.1.1, 2.6.1.57, 2.6.1.27
   2-Oxoglutarate + (2S,4R)-2-amino-4-hydroxypentanedioate <-> L-Glutamate + (2R)-2-hydroxy-4-oxopentanedioate  (cytosol)
   Genes: CP102272_1_1540 or CP102272_1_2617 or CP102272_1_4883

12. 4-hydroxyphenyllactate:NAD+ oxidoreductase, EC 1.1.1.110
   NAD + HPL <-> H+ + NADH + p-hydroxyphenylpyruvate  (cytosol)

13. (R)-3-(4-hydroxyphenyl)lactate:NAD+ 2-oxidoreductase, EC 1.1.1.110
   NAD + (R)-3-(4-Hydroxyphenyl)lactate <-> H+ + NADH + p-hydroxyphenylpyruvate  (cytosol)

14. 4-Hydroxyphenyllactate:NADP+ oxidoreductase, EC 1.1.1.110
   NADP + HPL <-> H+ + NADPH + p-hydroxyphenylpyruvate  (cytosol)

15. (R)-3-(4-hydroxyphenyl)lactate:NADP+ 2-oxidoreductase, EC 1.1.1.110
   NADP + (R)-3-(4-Hydroxyphenyl)lactate <-> H+ + NADPH + p-hydroxyphenylpyruvate  (cytosol)

16. Indolelactate:NAD+ oxidoreductase, EC 1.1.1.110
   NAD + Indolelactate <-> H+ + NADH + Indolepyruvate  (cytosol)

17. L-arogenate:2-oxoglutarate aminotransferase, EC 2.6.1.1, 2.6.1.57, 2.6.1.27
   Oxaloacetate + Pretyrosine <-> L-Aspartate + Prephenate  (cytosol)
   Genes: CP102272_1_1540 or CP102272_1_2617 or CP102272_1_4883

18. Phenyllactate:NADP+ oxidoreductase, EC 1.1.1.110
   NADP + PLCT <-> H+ + NADPH + Phenylpyruvate  (cytosol)

19. (E)-cinnamoyl-CoA:(R)-phenyllactate CoA-transferase, EC 2.8.3.17
   H+ + PLCT + Cinnamoyl-CoA -> (E)-Cinnamate + (R)-Phenyllactyl-CoA  (cytosol)
   Genes: CP102272_1_295

20. 3-(aryl)acrylate reductase, EC 1.3.8.15
   (E)-Cinnamate + ETF-Reduced -> H+ + ETF-Oxidized + Phenylpropanoate  (cytosol)
   Genes: CP102272_1_299

21. (R)-3-(aryl)lactoyl-CoA dehydratase, EC 4.2.1.175
   (R)-Phenyllactyl-CoA -> H2O + H+ + Cinnamoyl-CoA  (cytosol)
   Genes: CP102272_1_297 and CP102272_1_298

22. (R)-3-(aryl)lactoyl-CoA dehydratase, EC 4.2.1.175
   (R)-3-(indol-3-yl)lactoyl-CoA -> H2O + (E)-3-(indol-3-yl)acryloyl-CoA  (cytosol)
   Genes: CP102272_1_297 and CP102272_1_298

23. 3-(aryl)acryloyl-CoA:(R)-3-(aryl)lactate CoA-transferase, EC 2.8.3.17
   Indolelactate + (E)-3-(indol-3-yl)acryloyl-CoA <-> (R)-3-(indol-3-yl)lactoyl-CoA + (2E)-3-(1H-indol-3-yl)prop-2-enoate  (cytosol)
   Genes: CP102272_1_295

24. 3-(aryl)acrylate reductase, EC 1.3.8.15
   ETF-Reduced + (2E)-3-(1H-indol-3-yl)prop-2-enoate -> H+ + ETF-Oxidized + 3-(1H-indol-3-yl)propanoate  (cytosol)
   Genes: CP102272_1_299

25. (R)-3-(aryl)lactoyl-CoA dehydratase, EC 4.2.1.175
   (2R)-2-hydroxy-3-(4-hydroxyphenyl)propanoyl-CoA -> H2O + 4-Coumaroyl-CoA  (cytosol)
   Genes: CP102272_1_297 and CP102272_1_298

26. 3-(aryl)acryloyl-CoA:(R)-3-(aryl)lactate CoA-transferase, EC 2.8.3.17
   4-Coumaroyl-CoA + (R)-3-(4-Hydroxyphenyl)lactate <-> 4-Coumarate + (2R)-2-hydroxy-3-(4-hydroxyphenyl)propanoyl-CoA  (cytosol)
   Genes: CP102272_1_295

27. 3-(aryl)acrylate reductase, EC 1.3.8.15
   4-Coumarate + ETF-Reduced -> H+ + ETF-Oxidized + Phloretate  (cytosol)
   Genes: CP102272_1_299

Genes: CP102272_1_1540, CP102272_1_2617, CP102272_1_4883, CP102272_1_295, CP102272_1_299, CP102272_1_297, CP102272_1_298